Pathway: Microbial metabolism in diverse environments - Cutibacterium acnes KCOM 1861 (= ChDC B594)
KEGG pathway cacn01120
Organism: Cutibacterium acnes KCOM 1861 (= ChDC B594) (Prokaryotes > Bacteria > Actinomycetota > Cutibacterium)
Projected from a reference pathway through KEGG orthologs, so not all of it need apply to this organism.
Class: Pathway map

Pentose phosphate pathway (Pentose phosphate cycle) (module M00004, complete in this genome)
1. beta-D-Glucose 6-phosphate <=> D-Glucono-1,5-lactone 6-phosphate. beta-D-Glucose 6-phosphate + NADP+ <=> D-Glucono-1,5-lactone 6-phosphate + NADPH + H+ (R02736, EC 1.1.1.363, 1.1.1.49). Catalysed by glucose-6-phosphate 1-dehydrogenase: RN83_08270. Alternatively: beta-D-Glucose 6-phosphate + NAD+ <=> D-Glucono-1,5-lactone 6-phosphate + NADH + H+ (R10907, EC 1.1.1.363). Catalysed by glucose-6-phosphate 1-dehydrogenase: RN83_08270.
2. D-Glucono-1,5-lactone 6-phosphate <=> 6-Phospho-D-gluconate. D-Glucono-1,5-lactone 6-phosphate + H2O <=> 6-Phospho-D-gluconate (R02035, EC 3.1.1.31). Catalysed by 6-phosphogluconolactonase: RN83_08280.
3. 6-Phospho-D-gluconate <=> D-Ribulose 5-phosphate. 6-Phospho-D-gluconate + NADP+ <=> D-Ribulose 5-phosphate + CO2 + NADPH + H+ (R01528, EC 1.1.1.44). Catalysed by 6-phosphogluconate dehydrogenase: RN83_08420. Alternatively: 6-Phospho-D-gluconate + NAD+ <=> D-Ribulose 5-phosphate + CO2 + NADH + H+ (R10221, EC 1.1.1.343). Catalysed by 6-phosphogluconate dehydrogenase: RN83_08420.
4. D-Ribulose 5-phosphate <=> D-Xylulose 5-phosphate (R01529, EC 5.1.3.1). Catalysed by ribulose-phosphate 3-epimerase: RN83_06370.
5. From the product of step 3: D-Ribulose 5-phosphate <=> D-Ribose 5-phosphate. D-Ribose 5-phosphate <=> D-Ribulose 5-phosphate (R01056, EC 5.3.1.6). Catalysed by ribose 5-phosphate isomerase B: RN83_00240, RN83_08390.
6. D-Ribose 5-phosphate + D-Xylulose 5-phosphate <=> Sedoheptulose 7-phosphate + D-Glyceraldehyde 3-phosphate. Sedoheptulose 7-phosphate + D-Glyceraldehyde 3-phosphate <=> D-Ribose 5-phosphate + D-Xylulose 5-phosphate (R01641, EC 2.2.1.1). Catalysed by transketolase: RN83_00210.
7. Sedoheptulose 7-phosphate + D-Glyceraldehyde 3-phosphate <=> D-Erythrose 4-phosphate + D-Fructose 6-phosphate (R08575, EC 2.2.1.2). Catalysed by transaldolase: RN83_02760.
8. D-Erythrose 4-phosphate + D-Xylulose 5-phosphate <=> D-Fructose 6-phosphate + D-Glyceraldehyde 3-phosphate. D-Fructose 6-phosphate + D-Glyceraldehyde 3-phosphate <=> D-Erythrose 4-phosphate + D-Xylulose 5-phosphate (R01067, EC 2.2.1.1). Catalysed by transketolase: RN83_00210.
9. D-Fructose 6-phosphate <=> alpha-D-Glucose 6-phosphate. alpha-D-Glucose 6-phosphate <=> D-Fructose 6-phosphate (R13199, EC 5.3.1.9). Catalysed by glucose-6-phosphate isomerase: RN83_10890.
10. alpha-D-Glucose 6-phosphate <=> beta-D-Glucose 6-phosphate (R02739, EC 5.1.3.15, 5.3.1.9). Catalysed by glucose-6-phosphate 1-epimerase: RN83_10560; glucose-6-phosphate isomerase: RN83_10890.

Reductive citrate cycle (Arnon-Buchanan cycle) (module M00173, partly present)
1. Acetyl-CoA <=> Pyruvate. 2 Reduced ferredoxin + Acetyl-CoA + CO2 + 2 H+ <=> 2 Oxidized ferredoxin + Pyruvate + CoA (R01196, EC 1.2.7.1, 1.2.7.11). Catalysed by 2-oxoglutarate/2-oxoacid ferredoxin oxidoreductase subunit alpha: RN83_09820; 2-oxoglutarate/2-oxoacid ferredoxin oxidoreductase subunit beta: RN83_09825; pyruvate-ferredoxin/flavodoxin oxidoreductase: RN83_01255. Alternatively: Pyruvate + CoA + Oxidized flavodoxin <=> Acetyl-CoA + CO2 + Reduced flavodoxin (R10866, EC 1.2.8.1). Catalysed by pyruvate-ferredoxin/flavodoxin oxidoreductase: RN83_01255.
2. Pyruvate <=> Phosphoenolpyruvate. ATP + Pyruvate + Orthophosphate <=> AMP + Phosphoenolpyruvate + Diphosphate (R00206, EC 2.7.9.1). Catalysed by pyruvate, orthophosphate dikinase: RN83_10540.
3. Phosphoenolpyruvate <=> Oxaloacetate. Reaction R00345. No gene is listed for this step.
4. Oxaloacetate <=> (S)-Malate. (S)-Malate + NAD+ <=> Oxaloacetate + NADH + H+ (R00342, EC 1.1.1.37). Catalysed by malate dehydrogenase: RN83_09025.
5. (S)-Malate <=> Fumarate. (S)-Malate <=> Fumarate + H2O (R01082, EC 4.2.1.2). Catalysed by fumarate hydratase, class II: fumC (RN83_00085).
6. Fumarate <=> Succinate. Quinone + Succinate <=> Hydroquinone + Fumarate (R02164, EC 1.3.5.1). Catalysed by succinate dehydrogenase flavoprotein subunit: sdhA (RN83_05110), sdhA (RN83_07645); succinate dehydrogenase iron-sulfur subunit: RN83_05115, RN83_07640; succinate dehydrogenase cytochrome b subunit: RN83_05105, RN83_07650.
7. Succinate <=> Succinyl-CoA. ATP + Succinate + CoA <=> ADP + Orthophosphate + Succinyl-CoA (R00405, EC 6.2.1.5). Catalysed by succinyl-CoA synthetase alpha subunit: RN83_09095; succinyl-CoA synthetase beta subunit: RN83_09100.
8. Succinyl-CoA <=> 2-Oxoglutarate. 2 Reduced ferredoxin + Succinyl-CoA + CO2 + 2 H+ <=> 2 Oxidized ferredoxin + 2-Oxoglutarate + CoA (R01197, EC 1.2.7.11, 1.2.7.3). Catalysed by 2-oxoglutarate/2-oxoacid ferredoxin oxidoreductase subunit alpha: RN83_09820; 2-oxoglutarate/2-oxoacid ferredoxin oxidoreductase subunit beta: RN83_09825.
9. 2-Oxoglutarate <=> Isocitrate. Isocitrate + NADP+ <=> 2-Oxoglutarate + CO2 + NADPH + H+ (R00267, EC 1.1.1.42). Catalysed by isocitrate dehydrogenase: RN83_09015.
10. Isocitrate <=> cis-Aconitate. Isocitrate <=> cis-Aconitate + H2O (R01900, EC 4.2.1.3). Catalysed by aconitate hydratase: acnA (RN83_05670).
11. cis-Aconitate <=> Citrate. Citrate <=> cis-Aconitate + H2O (R01325, EC 4.2.1.3). Catalysed by aconitate hydratase: acnA.
12. Citrate <=> (3S)-Citryl-CoA. Reaction R01322. No gene is listed for this step.
13. (3S)-Citryl-CoA <=> Oxaloacetate + Acetyl-CoA. Reaction R00354. No gene is listed for this step.

Reductive pentose phosphate cycle (Calvin cycle) (module M00165, partly present)
1. CO2 + D-Ribulose 1,5-bisphosphate <=> 3-Phospho-D-glycerate. Reaction R00024. No gene is listed for this step.
2. 3-Phospho-D-glycerate <=> 3-Phospho-D-glyceroyl phosphate. ATP + 3-Phospho-D-glycerate <=> ADP + 3-Phospho-D-glyceroyl phosphate (R01512, EC 2.7.2.3). Catalysed by phosphoglycerate kinase: pgk (RN83_04625).
3. 3-Phospho-D-glyceroyl phosphate <=> D-Glyceraldehyde 3-phosphate. D-Glyceraldehyde 3-phosphate + Orthophosphate + NAD+ <=> 3-Phospho-D-glyceroyl phosphate + NADH + H+ (R01061, EC 1.2.1.12). Catalysed by glyceraldehyde 3-phosphate dehydrogenase (phosphorylating): RN83_04620.
4. D-Glyceraldehyde 3-phosphate <=> Glycerone phosphate (R01015, EC 5.3.1.1). Catalysed by triosephosphate isomerase (TIM): RN83_04630.
5. D-Glyceraldehyde 3-phosphate + Glycerone phosphate <=> D-Fructose 1,6-bisphosphate. D-Fructose 1,6-bisphosphate <=> Glycerone phosphate + D-Glyceraldehyde 3-phosphate (R01068, EC 4.1.2.13). Catalysed by fructose-bisphosphate aldolase, class I: RN83_10430; fructose-bisphosphate aldolase, class II: RN83_10370.
6. D-Fructose 1,6-bisphosphate <=> D-Fructose 6-phosphate. Reaction R00762. No gene is listed for this step.
7. D-Fructose 6-phosphate + D-Glyceraldehyde 3-phosphate <=> D-Erythrose 4-phosphate + D-Xylulose 5-phosphate. Reaction R01067 (RN83_00210), as in step 8 of module M00004.
8. D-Erythrose 4-phosphate + Glycerone phosphate <=> Sedoheptulose 1,7-bisphosphate. Sedoheptulose 1,7-bisphosphate <=> Glycerone phosphate + D-Erythrose 4-phosphate (R01829, EC 4.1.2.13). Catalysed by fructose-bisphosphate aldolase, class I: RN83_10430; fructose-bisphosphate aldolase, class II: RN83_10370.
9. From the product of step 7: D-Erythrose 4-phosphate + D-Fructose 6-phosphate <=> Sedoheptulose 7-phosphate + D-Glyceraldehyde 3-phosphate. Reaction R08575 (RN83_02760), as in step 7 of module M00004.
10. From the product of step 8: Sedoheptulose 1,7-bisphosphate <=> Sedoheptulose 7-phosphate. Reaction R01845. No gene is listed for this step.
11. Sedoheptulose 7-phosphate + D-Glyceraldehyde 3-phosphate <=> D-Ribose 5-phosphate + D-Xylulose 5-phosphate. Reaction R01641 (RN83_00210), as in step 6 of module M00004.
12. D-Ribose 5-phosphate <=> D-Ribulose 5-phosphate. Reaction R01056 (RN83_00240, RN83_08390), as in step 5 of module M00004.
13. From the product of step 11: D-Xylulose 5-phosphate <=> D-Ribulose 5-phosphate. Reaction R01529 (RN83_06370), as in step 4 of module M00004.
14. D-Ribulose 5-phosphate <=> D-Ribulose 1,5-bisphosphate. Reaction R01523. No gene is listed for this step.

Ascorbate degradation, ascorbate => D-xylulose-5P (module M00550, partly present)
1. Ascorbate <=> L-Ascorbate 6-phosphate. Protein N(pi)-phospho-L-histidine + Ascorbate <=> Protein histidine + L-Ascorbate 6-phosphate (R07671, EC 2.7.1.194). Catalysed by ascorbate PTS system EIIA or EIIAB component: RN83_02720; ascorbate PTS system EIIC component: RN83_02715.
2. L-Ascorbate 6-phosphate <=> 3-Dehydro-L-gulonate 6-phosphate. Reaction R07677. No gene is listed for this step.
3. 3-Dehydro-L-gulonate 6-phosphate <=> L-Xylulose 5-phosphate. 3-Dehydro-L-gulonate 6-phosphate + H+ <=> L-Xylulose 5-phosphate + CO2 (R07125, EC 4.1.1.85). Catalysed by 3-dehydro-L-gulonate-6-phosphate decarboxylase: RN83_04770.
4. L-Xylulose 5-phosphate <=> L-Ribulose 5-phosphate. L-Ribulose 5-phosphate <=> L-Xylulose 5-phosphate (R03244, EC 5.1.3.22). Catalysed by L-ribulose-5-phosphate 3-epimerase: RN83_04775.
5. L-Ribulose 5-phosphate <=> D-Xylulose 5-phosphate (R05850, EC 5.1.3.4). Catalysed by L-ribulose-5-phosphate 4-epimerase: RN83_00245, RN83_04780.

Semi-phosphorylative Entner-Doudoroff pathway, gluconate => glycerate-3P (module M00308, partly present)
1. D-Gluconic acid <=> 2-Dehydro-3-deoxy-D-gluconate. Reaction R01538. No gene is listed for this step.
2. 2-Dehydro-3-deoxy-D-gluconate <=> 2-Dehydro-3-deoxy-6-phospho-D-gluconate. ATP + 2-Dehydro-3-deoxy-D-gluconate <=> ADP + 2-Dehydro-3-deoxy-6-phospho-D-gluconate (R01541, EC 2.7.1.45). Catalysed by 2-dehydro-3-deoxygluconokinase: RN83_02325, RN83_04785.
3. 2-Dehydro-3-deoxy-6-phospho-D-gluconate <=> D-Glyceraldehyde 3-phosphate + Pyruvate (R05605, EC 4.1.2.14). Catalysed by 2-dehydro-3-deoxyphosphogluconate aldolase / (4S)-4-hydroxy-2-oxoglutarate aldolase: RN83_02330, RN83_10900.
4. D-Glyceraldehyde 3-phosphate <=> 3-Phospho-D-glyceroyl phosphate. Reaction R01061 (RN83_04620), as in step 3 of module M00165.
5. 3-Phospho-D-glyceroyl phosphate <=> 3-Phospho-D-glycerate. Reaction R01512 (pgk), as in step 2 of module M00165.

Dissimilatory nitrate reduction, nitrate => ammonia (module M00530, partly present)
1. Nitrate <=> Nitrite. Nitrite + Acceptor + H2O <=> Nitrate + Reduced acceptor (R00798, EC 1.7.99.-). Catalysed by nitrate reductase / nitrite oxidoreductase, alpha subunit: RN83_03070; nitrate reductase / nitrite oxidoreductase, beta subunit: narY (RN83_03065); nitrate reductase gamma subunit: RN83_03055. Alternatively: Nitrate + Hydroquinone <=> Nitrite + Quinone + H2O (R09497, EC 1.7.5.1). Catalysed by nitrate reductase / nitrite oxidoreductase, alpha subunit: RN83_03070; nitrate reductase / nitrite oxidoreductase, beta subunit: narY; nitrate reductase gamma subunit: RN83_03055.
2. Nitrite <=> Ammonia. Reaction R00787 or R05712. No gene is listed for this step.

Further reactions
* Acetyl-CoA <=> Malonyl-CoA. ATP + Acetyl-CoA + HCO3- <=> ADP + Orthophosphate + Malonyl-CoA (R00742, EC 6.4.1.2). Catalysed by acetyl-CoA/propionyl-CoA/long-chain acyl-CoA carboxylase, biotin carboxylase, biotin carboxyl carrier protein: RN83_08920.
* Propanoyl-CoA <=> (S)-Methylmalonyl-CoA. ATP + Propanoyl-CoA + HCO3- <=> ADP + Orthophosphate + (S)-Methylmalonyl-CoA (R01859, EC 6.4.1.3). Catalysed by acetyl-CoA/propionyl-CoA/long-chain acyl-CoA carboxylase, biotin carboxylase, biotin carboxyl carrier protein: RN83_08920; propionyl-CoA/long-chain acyl-CoA carboxylase carboxyl transferase subunit: RN83_08870.
* (S)-Methylmalonyl-CoA <=> (R)-Methylmalonyl-CoA. (R)-Methylmalonyl-CoA <=> (S)-Methylmalonyl-CoA (R02765, EC 5.1.99.1). Catalysed by methylmalonyl-CoA/ethylmalonyl-CoA epimerase: RN83_05890.
* (R)-Methylmalonyl-CoA <=> Succinyl-CoA (R00833, EC 5.4.99.2). Catalysed by methylmalonyl-CoA mutase: RN83_03545, RN83_03550.
* 3-Methylfumaryl-CoA <=> (3S)-Citramalyl-CoA. 3-Methylfumaryl-CoA + H2O <=> (3S)-Citramalyl-CoA (R09282, EC 4.2.1.153). Catalysed by 3-methylfumaryl-CoA hydratase: RN83_11230.
* (2S)-Ethylmalonyl-CoA <=> (2R)-Ethylmalonyl-CoA (R09979, EC 5.1.99.1). Catalysed by methylmalonyl-CoA/ethylmalonyl-CoA epimerase: RN83_05890.
* Oxaloacetate + Acetyl-CoA <=> Citrate. Citrate + CoA <=> Acetyl-CoA + H2O + Oxaloacetate (R00351, EC 2.3.3.1). Catalysed by citrate synthase: gltA (RN83_07565), RN83_11675.
* Isocitrate <=> Oxalosuccinate. Isocitrate + NADP+ <=> Oxalosuccinate + NADPH + H+ (R01899, EC 1.1.1.42). Catalysed by isocitrate dehydrogenase: RN83_09015.
* Oxalosuccinate <=> 2-Oxoglutarate. Oxalosuccinate <=> 2-Oxoglutarate + CO2 (R00268, EC 1.1.1.42). Catalysed by isocitrate dehydrogenase: RN83_09015.
* 2-Oxoglutarate <=> L-Glutamate. L-Glutamate + NADP+ + H2O <=> 2-Oxoglutarate + Ammonia + NADPH + H+ (R00248, EC 1.4.1.13, 1.4.1.4). Catalysed by glutamate dehydrogenase (NADP+): RN83_08040; glutamate synthase (NADPH) large chain: RN83_06040; glutamate synthase (NADPH) small chain: gltD (RN83_06045).
* 5-Oxopentanoate <=> Glutarate. 5-Oxopentanoate + NAD+ + H2O <=> Glutarate + NADH + H+ (R02401, EC 1.2.1.20). Catalysed by succinate-semialdehyde dehydrogenase / glutarate-semialdehyde dehydrogenase: RN83_00795.
* Glycine <=> L-Serine. 5,10-Methylenetetrahydrofolate + Glycine + H2O <=> Tetrahydrofolate + L-Serine (R00945, EC 2.1.2.1). Catalysed by glycine hydroxymethyltransferase: RN83_02320.
* Hydroxypyruvate <=> D-Glycerate. D-Glycerate + NAD+ <=> Hydroxypyruvate + NADH + H+ (R01388, EC 1.1.1.26). Catalysed by glyoxylate reductase: RN83_11560.
* D-Glycerate <=> 2-Phospho-D-glycerate. D-Glycerate + ATP <=> 2-Phospho-D-glycerate + ADP (R08572, EC 2.7.1.165). Catalysed by glycerate 2-kinase: RN83_00120.
* 2-Phospho-D-glycerate <=> Phosphoenolpyruvate. 2-Phospho-D-glycerate <=> Phosphoenolpyruvate + H2O (R00658, EC 4.2.1.11). Catalysed by enolase 1/2/3: eno (RN83_03240).
* trans-Cinnamate <=> cis-3-(3-Carboxyethenyl)-3,5-cyclohexadiene-1,2-diol. trans-Cinnamate + Oxygen + NADH + H+ <=> cis-3-(3-Carboxyethenyl)-3,5-cyclohexadiene-1,2-diol + NAD+ (R06783, EC 1.14.12.19). Catalysed by 3-phenylpropionate/trans-cinnamate dioxygenase ferredoxin component: RN83_08200.
* Formate + Tetrahydrofolate <=> 10-Formyltetrahydrofolate. Tetrahydrofolate + Formate + ATP <=> ADP + Orthophosphate + 10-Formyltetrahydrofolate (R00943, EC 6.3.4.3). Catalysed by formate--tetrahydrofolate ligase: RN83_00660.
* 10-Formyltetrahydrofolate <=> 5,10-Methenyltetrahydrofolate. 5,10-Methenyltetrahydrofolate + H2O <=> 10-Formyltetrahydrofolate + H+ (R01655, EC 3.5.4.9). Catalysed by methylenetetrahydrofolate dehydrogenase (NADP+) / methenyltetrahydrofolate cyclohydrolase: RN83_09040.
* 5,10-Methenyltetrahydrofolate <=> 5,10-Methylenetetrahydrofolate. 5,10-Methylenetetrahydrofolate + NADP+ <=> 5,10-Methenyltetrahydrofolate + NADPH (R01220, EC 1.5.1.5). Catalysed by methylenetetrahydrofolate dehydrogenase (NADP+) / methenyltetrahydrofolate cyclohydrolase: RN83_09040.
* (2R)-3-Sulfolactate <=> 3-Sulfopyruvate. (2R)-3-Sulfolactate + NAD+ <=> 3-Sulfopyruvate + NADH + H+ (R07136, EC 1.1.1.37). Catalysed by malate dehydrogenase: RN83_09025.
* L-Aspartate <=> 4-Phospho-L-aspartate. ATP + L-Aspartate <=> ADP + 4-Phospho-L-aspartate (R00480, EC 2.7.2.4). Catalysed by aspartate kinase: RN83_10980.
* 4-Phospho-L-aspartate <=> L-Aspartate 4-semialdehyde. L-Aspartate 4-semialdehyde + Orthophosphate + NADP+ <=> 4-Phospho-L-aspartate + NADPH + H+ (R02291, EC 1.2.1.11). Catalysed by aspartate-semialdehyde dehydrogenase: RN83_02060.
* D-Galacturonate <=> D-Tagaturonate (R01983, EC 5.3.1.12). Catalysed by glucuronate isomerase: RN83_00290.
* 3-Oxopropanoate <=> Acetyl-CoA. 3-Oxopropanoate + CoA + NAD+ <=> Acetyl-CoA + CO2 + NADH + H+ (R00705, EC 1.2.1.18, 1.2.1.27). Catalysed by malonate-semialdehyde dehydrogenase (acetylating) / methylmalonate-semialdehyde dehydrogenase: RN83_02795.
* 3-Oxopropanoate <=> Acetyl-CoA. 3-Oxopropanoate + CoA + NADP+ <=> Acetyl-CoA + CO2 + NADPH + H+ (R00706, EC 1.2.1.18). Catalysed by malonate-semialdehyde dehydrogenase (acetylating) / methylmalonate-semialdehyde dehydrogenase: RN83_02795.
* D-Fructose 6-phosphate <=> D-Fructose 1,6-bisphosphate. ATP + D-Fructose 6-phosphate <=> ADP + D-Fructose 1,6-bisphosphate (R00756, EC 2.7.1.11). Catalysed by 6-phosphofructokinase 1: RN83_11635; 6-phosphofructokinase 2: RN83_01170; ATP-dependent phosphofructokinase / diphosphate-dependent phosphofructokinase: RN83_00880.
* (Z)-But-2-ene-1,2,3-tricarboxylate <=> (2S,3R)-3-Hydroxybutane-1,2,3-tricarboxylate. (2S,3R)-3-Hydroxybutane-1,2,3-tricarboxylate <=> (Z)-But-2-ene-1,2,3-tricarboxylate + H2O (R04425, EC 4.2.1.99). Catalysed by aconitate hydratase A / 2-methylisocitrate dehydratase: acnA.
* Nitric oxide <=> Nitrous oxide. 2 Nitric oxide + 2 Ferrocytochrome c + 2 H+ <=> Nitrous oxide + 2 Ferricytochrome c + H2O (R00294, EC 1.7.2.5). Catalysed by nitric oxide reductase subunit B: RN83_10175.
* Glycolate <=> Glyoxylate. Glycolate + NAD+ <=> Glyoxylate + NADH + H+ (R00717, EC 1.1.1.26). Catalysed by glyoxylate reductase: RN83_11560.
* Succinate <=> Succinyl-CoA. Succinyl-CoA + Acetate <=> Acetyl-CoA + Succinate (R10343, EC 2.8.3.18). Catalysed by succinyl-CoA:acetate CoA-transferase: RN83_10565.
* Pyruvate <=> Phosphoenolpyruvate. ATP + Pyruvate <=> ADP + Phosphoenolpyruvate (R00200, EC 2.7.1.40). Catalysed by pyruvate kinase: RN83_04410.
* Pyruvate <=> Acetyl-CoA. Pyruvate + CoA + NAD+ <=> Acetyl-CoA + CO2 + NADH + H+ (R00209, EC 1.2.1.104). Catalysed by pyruvate dehydrogenase E1 component: RN83_05305; dihydrolipoyl dehydrogenase: RN83_06520; pyruvate dehydrogenase E2 component (dihydrolipoyllysine-residue acetyltransferase): RN83_04020.
* Succinate semialdehyde <=> Succinate. Succinate semialdehyde + NAD+ + H2O <=> Succinate + NADH + H+ (R00713, EC 1.2.1.16). Catalysed by succinate-semialdehyde dehydrogenase / glutarate-semialdehyde dehydrogenase: RN83_00795.
* Succinate semialdehyde <=> Succinate. Succinate semialdehyde + NADP+ + H2O <=> Succinate + NADPH + H+ (R00714, EC 1.2.1.16, 1.2.1.79). Catalysed by succinate-semialdehyde dehydrogenase / glutarate-semialdehyde dehydrogenase: RN83_00795.
* L-Glutamate <=> L-Glutamine. 2 L-Glutamate + NADP+ <=> L-Glutamine + 2-Oxoglutarate + NADPH + H+ (R00114, EC 1.4.1.13). Catalysed by glutamate synthase (NADPH) large chain: RN83_06040; glutamate synthase (NADPH) small chain: gltD.
* L-Glutamate <=> 2-Oxoglutarate. L-Glutamate + NAD+ + H2O <=> 2-Oxoglutarate + Ammonia + NADH + H+ (R00243, EC 1.4.1.2). Catalysed by glutamate dehydrogenase: RN83_07015.
* 2-Oxoglutarate <=> Succinyl-CoA. 2-Oxoglutarate + CoA + NAD+ <=> Succinyl-CoA + CO2 + NADH + H+ (R08549, EC 1.2.1.105). Catalysed by dihydrolipoyl dehydrogenase: RN83_06520; multifunctional 2-oxoglutarate metabolism enzyme: kgd (RN83_06685).
* L-Glutamate <=> L-Glutamyl-tRNA(Glu). tRNA(Glu) + L-Glutamate + ATP <=> L-Glutamyl-tRNA(Glu) + Diphosphate + AMP (R05578, EC 6.1.1.17). Catalysed by glutamyl-tRNA synthetase: RN83_07350, RN83_09635.
* L-Glutamyl-tRNA(Glu) <=> (S)-4-Amino-5-oxopentanoate. L-Glutamyl-tRNA(Glu) + NADPH + H+ <=> (S)-4-Amino-5-oxopentanoate + tRNA(Glu) + NADP+ (R04109, EC 1.2.1.70). Catalysed by glutamyl-tRNA reductase: RN83_02010.
* (S)-4-Amino-5-oxopentanoate <=> 5-Aminolevulinate. 5-Aminolevulinate <=> (S)-4-Amino-5-oxopentanoate (R02272, EC 5.4.3.8). Catalysed by glutamate-1-semialdehyde 2,1-aminomutase: RN83_01980.
* 5-Aminolevulinate <=> Porphobilinogen. 2 5-Aminolevulinate <=> Porphobilinogen + 2 H2O (R00036, EC 4.2.1.24). Catalysed by porphobilinogen synthase: RN83_01985.
* Porphobilinogen <=> Hydroxymethylbilane. 4 Porphobilinogen + H2O <=> Hydroxymethylbilane + 4 Ammonia (R00084, EC 2.5.1.61). Catalysed by hydroxymethylbilane synthase: RN83_01995.
* Hydroxymethylbilane <=> Uroporphyrinogen III. Hydroxymethylbilane <=> Uroporphyrinogen III + H2O (R03165, EC 4.2.1.75). Catalysed by uroporphyrinogen-III synthase: RN83_01990; uroporphyrinogen III methyltransferase / synthase: RN83_02080.
* Uroporphyrinogen III <=> Precorrin 2. 2 S-Adenosyl-L-methionine + Uroporphyrinogen III <=> 2 S-Adenosyl-L-homocysteine + Precorrin 2 (R03194, EC 2.1.1.107). Catalysed by uroporphyrin-III C-methyltransferase: RN83_02675; uroporphyrinogen III methyltransferase / synthase: RN83_02080.
* 3-Phospho-D-glycerate <=> 3-Phosphonooxypyruvate. 3-Phospho-D-glycerate + NAD+ <=> 3-Phosphonooxypyruvate + NADH + H+ (R01513, EC 1.1.1.95). Catalysed by D-3-phosphoglycerate dehydrogenase / 2-oxoglutarate reductase: RN83_00260, RN83_06745.
* D-Fructose 6-phosphate <=> D-Fructose 1,6-bisphosphate. Diphosphate + D-Fructose 6-phosphate <=> Orthophosphate + D-Fructose 1,6-bisphosphate (R00764, EC 2.7.1.90). Catalysed by diphosphate-dependent phosphofructokinase: RN83_05825; ATP-dependent phosphofructokinase / diphosphate-dependent phosphofructokinase: RN83_00880.
* D-Ribose 5-phosphate <=> 5-Phospho-alpha-D-ribose 1-diphosphate. ATP + D-Ribose 5-phosphate <=> AMP + 5-Phospho-alpha-D-ribose 1-diphosphate (R01049, EC 2.7.6.1). Catalysed by ribose-phosphate pyrophosphokinase: RN83_03185.
* L-Serine <=> O-Acetyl-L-serine. L-Serine + Acetyl-CoA <=> O-Acetyl-L-serine + CoA (R00586, EC 2.3.1.30). Catalysed by serine O-acetyltransferase: RN83_09150.
* Hydrogen sulfide + O-Acetyl-L-serine <=> Acetate + L-Cysteine. O-Acetyl-L-serine + Hydrogen sulfide <=> L-Cysteine + Acetate (R00897, EC 2.5.1.47). Catalysed by cysteine synthase: RN83_05180.
* L-Serine <=> 5,10-Methylenetetrahydromethanopterin. L-Serine + 5,6,7,8-Tetrahydromethanopterin <=> 5,10-Methylenetetrahydromethanopterin + Glycine + H2O (R09099, EC 2.1.2.1). Catalysed by glycine hydroxymethyltransferase: RN83_02320.
* 2-Phospho-D-glycerate <=> 3-Phospho-D-glycerate (R01518, EC 5.4.2.11). Catalysed by 2,3-bisphosphoglycerate-dependent phosphoglycerate mutase: gpmA (RN83_02295), RN83_04590; 2,3-bisphosphoglycerate-dependent phosphoglycerate mutase: RN83_02565.
* alpha-D-Glucose 6-phosphate <=> beta-D-Fructose 6-phosphate (R02740, EC 5.3.1.9). Catalysed by glucose-6-phosphate isomerase: RN83_10890.
* Maleylpyruvate <=> 3-Fumarylpyruvate (R03868, EC 5.2.1.4). Catalysed by maleylpyruvate isomerase: RN83_04575.
* D-Gluconic acid <=> 6-Phospho-D-gluconate. ATP + D-Gluconic acid <=> ADP + 6-Phospho-D-gluconate (R01737, EC 2.7.1.12). Catalysed by gluconokinase: RN83_04260.
* L-Aspartate 4-semialdehyde <=> (2S,4S)-4-Hydroxy-2,3,4,5-tetrahydrodipicolinate. L-Aspartate 4-semialdehyde + Pyruvate <=> (2S,4S)-4-Hydroxy-2,3,4,5-tetrahydrodipicolinate + H2O (R10147, EC 4.3.3.7). Catalysed by 4-hydroxy-tetrahydrodipicolinate synthase: RN83_03730, RN83_10305.
* Ammonia <=> L-Glutamine. ATP + L-Glutamate + Ammonia <=> ADP + Orthophosphate + L-Glutamine (R00253, EC 6.3.1.2). Catalysed by glutamine synthetase: RN83_03855, RN83_03890.
* Dimethyl sulfide <=> Dimethyl sulfoxide. Dimethyl sulfide + Menaquinone + H2O <=> Dimethyl sulfoxide + Menaquinol (R09501, EC 1.8.5.3). Catalysed by anaerobic dimethyl sulfoxide reductase subunit A: RN83_03105; anaerobic dimethyl sulfoxide reductase subunit B: RN83_03100.
* Acrylic acid <=> Acrylamide. Acrylic acid + Ammonia <=> Acrylamide + H2O (R05551, EC 3.5.1.4). Catalysed by amidase: RN83_10570.
* O-Succinyl-L-homoserine + Hydrogen sulfide <=> L-Homocysteine + Succinate (R01288, EC 2.5.1.48). Catalysed by cystathionine gamma-synthase: RN83_02405.
* Carbamoyl phosphate <=> Ammonia + CO2. ATP + Ammonia + HCO3- <=> ADP + Carbamoyl phosphate + H2O (R00150, EC 2.7.2.2). Catalysed by carbamate kinase: RN83_03485.
* D-Glucose 1-phosphate <=> UDP-glucose. UTP + D-Glucose 1-phosphate <=> Diphosphate + UDP-glucose (R00289, EC 2.7.7.9). Catalysed by UTP--glucose-1-phosphate uridylyltransferase: RN83_02950.
* UDP-glucose <=> UDP-glucuronate. UDP-glucose + H2O + 2 NAD+ <=> UDP-glucuronate + 2 NADH + 2 H+ (R00286, EC 1.1.1.22). Catalysed by UDPglucose 6-dehydrogenase: RN83_03530.
* O-Phospho-L-serine <=> L-Serine. O-Phospho-L-serine + H2O <=> L-Serine + Orthophosphate (R00582, EC 3.1.3.3). Catalysed by phosphoserine phosphatase: RN83_10555.
* Ethanol <=> Acetaldehyde. Ethanol + NADP+ <=> Acetaldehyde + NADPH + H+ (R00746, EC 1.1.1.2). Catalysed by alcohol dehydrogenase (NADP+): RN83_05740.
* D-Fructose 1-phosphate <=> Glycerone phosphate. D-Fructose 1-phosphate <=> Glycerone phosphate + D-Glyceraldehyde (R02568, EC 4.1.2.13). Catalysed by fructose-bisphosphate aldolase, class I: RN83_10430; fructose-bisphosphate aldolase, class II: RN83_10370.
* alpha-D-Glucose <=> beta-D-Glucose (R01602, EC 5.1.3.3). Catalysed by aldose 1-epimerase: RN83_05435.
* beta-D-Glucose <=> beta-D-Glucose 6-phosphate. ATP + beta-D-Glucose <=> ADP + beta-D-Glucose 6-phosphate (R01600, EC 2.7.1.2). Catalysed by glucokinase: RN83_04170.
* beta-D-Glucose <=> beta-D-Glucose 6-phosphate. Polyphosphate + beta-D-Glucose <=> Polyphosphate + beta-D-Glucose 6-phosphate (R02187, EC 2.7.1.63). Catalysed by polyphosphate glucokinase: RN83_10850.
* alpha-D-Glucose <=> alpha-D-Glucose 6-phosphate. ATP + alpha-D-Glucose <=> ADP + alpha-D-Glucose 6-phosphate (R01786, EC 2.7.1.2). Catalysed by glucokinase: RN83_04170.
* alpha-D-Glucose <=> alpha-D-Glucose 6-phosphate. Polyphosphate + alpha-D-Glucose <=> Polyphosphate + alpha-D-Glucose 6-phosphate (R02189, EC 2.7.1.63). Catalysed by polyphosphate glucokinase: RN83_10850.
* D-Glucose 1-phosphate <=> alpha-D-Glucose 6-phosphate (R00959, EC 5.4.2.2). Catalysed by phosphoglucomutase: RN83_05895.
* myo-Inositol <=> 2,4,6/3,5-Pentahydroxycyclohexanone. myo-Inositol + NAD+ <=> 2,4,6/3,5-Pentahydroxycyclohexanone + NADH + H+ (R01183, EC 1.1.1.18). Catalysed by myo-inositol 2-dehydrogenase / D-chiro-inositol 1-dehydrogenase: RN83_02845.
* 2,4,6/3,5-Pentahydroxycyclohexanone <=> 3D-3,5/4-Trihydroxycyclohexane-1,2-dione. 2,4,6/3,5-Pentahydroxycyclohexanone <=> 3D-3,5/4-Trihydroxycyclohexane-1,2-dione + H2O (R02782, EC 4.2.1.44). Catalysed by inosose dehydratase: RN83_02840.
* 3D-3,5/4-Trihydroxycyclohexane-1,2-dione <=> 5-Deoxy-D-glucuronate. 3D-3,5/4-Trihydroxycyclohexane-1,2-dione + H2O <=> 5-Deoxy-D-glucuronate (R08603, EC 3.7.1.22). Catalysed by 3D-(3,5/4)-trihydroxycyclohexane-1,2-dione acylhydrolase (decyclizing): RN83_02785.
* 5-Deoxy-D-glucuronate <=> 2-Deoxy-5-keto-D-gluconic acid (R08503, EC 5.3.1.30). Catalysed by 5-deoxy-glucuronate isomerase: RN83_02780.
* D-Glucuronate <=> D-Fructuronate (R01482, EC 5.3.1.12). Catalysed by glucuronate isomerase: RN83_00290.
* L-Homoserine <=> O-Phospho-L-homoserine. ATP + L-Homoserine <=> ADP + O-Phospho-L-homoserine (R01771, EC 2.7.1.39). Catalysed by homoserine kinase: RN83_06655.
* O-Phospho-L-homoserine <=> L-Threonine. O-Phospho-L-homoserine + H2O <=> L-Threonine + Orthophosphate (R01466, EC 4.2.3.1). Catalysed by threonine synthase: RN83_06660.
* L-Homoserine <=> L-Aspartate 4-semialdehyde. L-Homoserine + NAD+ <=> L-Aspartate 4-semialdehyde + NADH + H+ (R01773, EC 1.1.1.3). Catalysed by homoserine dehydrogenase: RN83_06665.
* L-Homoserine <=> L-Aspartate 4-semialdehyde. L-Homoserine + NADP+ <=> L-Aspartate 4-semialdehyde + NADPH + H+ (R01775, EC 1.1.1.3). Catalysed by homoserine dehydrogenase: RN83_06665.
* L-Homoserine <=> O-Succinyl-L-homoserine. Succinyl-CoA + L-Homoserine <=> CoA + O-Succinyl-L-homoserine (R01777, EC 2.3.1.46). Catalysed by homoserine O-acetyltransferase/O-succinyltransferase: RN83_06475.
* (S)-Lactate <=> Pyruvate. (S)-Lactate + NAD+ <=> Pyruvate + NADH + H+ (R00703, EC 1.1.1.27). Catalysed by L-lactate dehydrogenase: RN83_00470, RN83_04805, RN83_10060.
* D-Mannonate <=> D-Fructuronate. D-Mannonate + NAD+ <=> D-Fructuronate + NADH + H+ (R02454, EC 1.1.1.57). Catalysed by fructuronate reductase: RN83_00285.
* N-Succinyl-LL-2,6-diaminoheptanedioate <=> LL-2,6-Diaminoheptanedioate. N-Succinyl-LL-2,6-diaminoheptanedioate + H2O <=> Succinate + LL-2,6-Diaminoheptanedioate (R02734, EC 3.5.1.18). Catalysed by succinyl-diaminopimelate desuccinylase: RN83_03700.
* LL-2,6-Diaminoheptanedioate <=> meso-2,6-Diaminoheptanedioate (R02735, EC 5.1.1.7). Catalysed by diaminopimelate epimerase: RN83_05460.
* meso-2,6-Diaminoheptanedioate <=> L-Lysine. meso-2,6-Diaminoheptanedioate <=> L-Lysine + CO2 (R00451, EC 4.1.1.20). Catalysed by diaminopimelate decarboxylase: RN83_06670.
* L-Fuculose 1-phosphate <=> (S)-Lactaldehyde + Glycerone phosphate. L-Fuculose 1-phosphate <=> Glycerone phosphate + (S)-Lactaldehyde (R02262, EC 4.1.2.17). Catalysed by L-fuculose-phosphate aldolase: RN83_00255.
* D-Fructose <=> D-Fructose 1-phosphate. Protein N(pi)-phospho-L-histidine + D-Fructose <=> Protein histidine + D-Fructose 1-phosphate (R03232, EC 2.7.1.202). Catalysed by fructose PTS system EIIA component: RN83_11465; fructose PTS system EIIBC or EIIC component: RN83_01165.
* D-Allose 6-phosphate <=> D-Allulose 6-phosphate (R09030, EC 5.3.1.6). Catalysed by ribose 5-phosphate isomerase B: RN83_00240, RN83_08390.
* O-Phospho-L-serine <=> 3-Phosphonooxypyruvate. O-Phospho-L-serine + 2-Oxoglutarate <=> 3-Phosphonooxypyruvate + L-Glutamate (R04173, EC 2.6.1.52). Catalysed by phosphoserine aminotransferase: RN83_02915.
* 2,3,4,5-Tetrahydrodipicolinate <=> (2S,4S)-4-Hydroxy-2,3,4,5-tetrahydrodipicolinate. 2,3,4,5-Tetrahydrodipicolinate + NAD+ + H2O <=> (2S,4S)-4-Hydroxy-2,3,4,5-tetrahydrodipicolinate + NADH + H+ (R04198, EC 1.17.1.8). Catalysed by 4-hydroxy-tetrahydrodipicolinate reductase: RN83_07825.
* 2,3,4,5-Tetrahydrodipicolinate <=> (2S,4S)-4-Hydroxy-2,3,4,5-tetrahydrodipicolinate. 2,3,4,5-Tetrahydrodipicolinate + NADP+ + H2O <=> (2S,4S)-4-Hydroxy-2,3,4,5-tetrahydrodipicolinate + NADPH + H+ (R04199, EC 1.17.1.8). Catalysed by 4-hydroxy-tetrahydrodipicolinate reductase: RN83_07825.
* 2,3,4,5-Tetrahydrodipicolinate <=> N-Succinyl-2-L-amino-6-oxoheptanedioate. Succinyl-CoA + 2,3,4,5-Tetrahydrodipicolinate + H2O <=> CoA + N-Succinyl-2-L-amino-6-oxoheptanedioate (R04365, EC 2.3.1.117). Catalysed by 2,3,4,5-tetrahydropyridine-2,6-dicarboxylate N-succinyltransferase: RN83_03675.
* N-Succinyl-LL-2,6-diaminoheptanedioate <=> N-Succinyl-2-L-amino-6-oxoheptanedioate. N-Succinyl-LL-2,6-diaminoheptanedioate + 2-Oxoglutarate <=> N-Succinyl-2-L-amino-6-oxoheptanedioate + L-Glutamate (R04475, EC 2.6.1.17). Catalysed by acetylornithine/N-succinyldiaminopimelate aminotransferase: argD (RN83_07155).
* Phenylpropanoate <=> cis-3-(Carboxy-ethyl)-3,5-cyclo-hexadiene-1,2-diol. Phenylpropanoate + Oxygen + NADH + H+ <=> cis-3-(Carboxy-ethyl)-3,5-cyclo-hexadiene-1,2-diol + NAD+ (R06782, EC 1.14.12.19). Catalysed by 3-phenylpropionate/trans-cinnamate dioxygenase ferredoxin component: RN83_08200.
* D-Mannonate <=> 2-Dehydro-3-deoxy-D-gluconate. D-Mannonate <=> 2-Dehydro-3-deoxy-D-gluconate + H2O (R05606, EC 4.2.1.8). Catalysed by mannonate dehydratase: RN83_00280.
* 2-Phenylacetamide <=> Phenylacetic acid. 2-Phenylacetamide + H2O <=> Phenylacetic acid + Ammonia (R02540, EC 3.5.1.4). Catalysed by amidase: RN83_10570.
* Benzamide <=> Benzoate. Benzamide + H2O <=> Benzoate + Ammonia (R05590, EC 3.5.1.4). Catalysed by amidase: RN83_10570.
* 1D-chiro-Inositol <=> 1-Keto-D-chiro-inositol. 1D-chiro-Inositol + NAD+ <=> 1-Keto-D-chiro-inositol + NADH + H+ (R09951, EC 1.1.1.369). Catalysed by myo-inositol 2-dehydrogenase / D-chiro-inositol 1-dehydrogenase: RN83_02845.

Modules complete in this genome
* Pentose phosphate pathway (Pentose phosphate cycle) (M00004)
* Pentose phosphate pathway, oxidative phase, glucose-6P => ribulose-5P (M00006)
* Pentose phosphate pathway, non-oxidative phase, fructose-6P => ribose-5P (M00007)

Related pathways
* Glycolysis / Gluconeogenesis; Citrate cycle (TCA cycle); Pentose phosphate pathway; Fructose and mannose metabolism; Ascorbate and aldarate metabolism; Purine metabolism; Glycine, serine and threonine metabolism; Lysine biosynthesis; Lysine degradation; Tyrosine metabolism; Phenylalanine metabolism; Inositol phosphate metabolism; Pyruvate metabolism; Glyoxylate and dicarboxylate metabolism; Styrene degradation; Methane metabolism; Carbon fixation by Calvin cycle; Other carbon fixation pathways; Vitamin B6 metabolism; Nicotinate and nicotinamide metabolism; Nitrogen metabolism; Sulfur metabolism
